A KEGG organism pathway
Organism: Arthrobacter sp. PAMC25284 (Prokaryotes > Bacteria > Actinomycetota > Arthrobacter)
Genes are placed on KEGG's reference pathway by orthology. The organism may not use every step.
Only part of this genome's gene assignments is listed here.

Genes:
* cydB (KY499_04660): cytochrome bd ubiquinol oxidase subunit II [K00426; EC 7.1.1.7]
* KY499_10290: acetyl-CoA acetyltransferase [K00626; EC 2.3.1.9]
* glsA (KY499_12580): glutaminase [K01425; EC 3.5.1.2]
* wecB (KY499_00365): UDP-N-acetylglucosamine 2-epimerase (non-hydrolysing) [K01791; EC 5.1.3.14]
* glnA (KY499_04775): glutamine synthetase [K01915; EC 6.3.1.2]
* glnA (KY499_04845): glutamine synthetase [K01915; EC 6.3.1.2]
* KY499_08750: sigma-70 family RNA polymerase sigma factor [K02405]
* uraH (KY499_11635): 5-hydroxyisourate hydrolase [K07127; EC 3.5.2.17]
* KY499_05140: cation:dicarboxylase symporter family transporter [K11103]
* KY499_14515: metal ABC transporter permease [K11602]
* KY499_14510: metal ABC transporter ATP-binding protein [K11603; EC 7.2.2.5]

The pathway described above: Two-component system - Arthrobacter sp. PAMC25284
KEGG pathway artc02020
Class: Environmental Information Processing > Signal transduction
